Cardiolipin Biosynthesis CL(a-13:0/15:0/a-15:0/i-19:0) (SMP0311281)

Organism: Mus musculus
Category: Metabolite Pathway / Metabolic

Summary:
Cardiolipin (CL) is an important component of the inner mitochondrial membrane where it constitutes about 20% of the total lipid composition. It is essential for the optimal function of numerous enzymes that are involved in mitochondrial energy metabolism (Wikipedia). Cardiolipin biosynthesis occurs mainly in the mitochondria, but there also exists an alternative synthesis route for CDP-diacylglycerol that takes place in the endoplasmic reticulum. This second route may supplement this pathway. All membrane-localized enzymes are coloured dark green in the image. First, dihydroxyacetone phosphate (or glycerone phosphate) from glycolysis is used by the cytosolic enzyme glycerol-3-phosphate dehydrogenase [NAD(+)] to synthesize sn-glycerol 3-phosphate. Second, the mitochondrial outer membrane enzyme glycerol-3-phosphate acyltransferase esterifies an acyl-group to the sn-1 position of sn-glycerol 3-phosphate to form 1-acyl-sn-glycerol 3-phosphate (lysophosphatidic acid or LPA). Third, the enzyme 1-acyl-sn-glycerol-3-phosphate acyltransferase converts LPA into phosphatidic acid (PA or 1,2-diacyl-sn-glycerol 3-phosphate) by esterifying an acyl-group to the sn-2 position of the glycerol backbone. PA is then transferred to the inner mitochondrial membrane to continue cardiolipin synthesis. Fourth, magnesium-dependent phosphatidate cytidylyltransferase catalyzes the conversion of PA into CDP-diacylglycerol. Fifth, CDP-diacylglycerol--glycerol-3-phosphate 3-phosphatidyltransferase synthesizes phosphatidylglycerophosphate (PGP). Sixth, phosphatidylglycerophosphatase and protein-tyrosine phosphatase dephosphorylates PGP to form phosphatidylglycerol (PG). Last, cardiolipin synthase catalyzes the synthesis of cardiolipin by transferring a phosphatidyl group from a second CDP-diacylglycerol to PG. It requires a divalent metal cation cofactor.

References:
PMID 3027100, PMID 3755721, PMID 3015943, PMID 1721057, PMID 16682971, PMID 16141072